Cofactor and Prosthetic Group Biosynthesis in an organism or community that the file does not name
Subsystem of NT5006 (franciscozorrilla/melanie_screen_GEMs), a genome-scale metabolic model of an organism or community that the file does not name. It holds 131 reactions and 88 genes.
The model file names no subsystems; reactions are grouped by the subsystem or pathway that their identifiers have in BiGG, VMH, KEGG or MetaCyc, so a group may be only a fragment of its pathway.

reaction | equation | compartment | EC | gene rule | PMID
4-amino-4-deoxychorismate synthase | Chorismate + L-Glutamine → 4-amino-4-deoxychorismate + L-Glutamate | cytosol | 2.6.1.85 | NZ_CP068170_1_504 | -
4-aminobenzoate synthase | 4-amino-4-deoxychorismate → 4-Aminobenzoate + H+ + Pyruvate | cytosol | 4.1.3.38 | NZ_CP068170_1_1224 | -
Dihydropteroate synthase | 4-Aminobenzoate + 6-hydroxymethyl-dihydropterin pyrophosphate → Dihydropteroate + Diphosphate | cytosol | 2.5.1.15 | - | -
Dihydrofolate synthase | ATP + Dihydropteroate + L-Glutamate → ADP + 7,8-Dihydrofolate + H+ + Phosphate | cytosol | 6.3.2.17 | NZ_CP068170_1_3134 or NZ_CP068170_1_569 | -
Dihydrofolate reductase | 7,8-Dihydrofolate + H+ + NADPH ⇌ NADP+ + 5,6,7,8-Tetrahydrofolate | cytosol | 1.5.1.3 | NZ_CP068170_1_1368 | -
1-deoxy-D-xylulose 5-phosphate synthase | Glyceraldehyde 3-phosphate + H+ + Pyruvate → CO2 + 1-deoxy-D-xylulose 5-phosphate | cytosol | 2.2.1.7 | NZ_CP068170_1_1064 or NZ_CP068170_1_1261 | -
1-deoxy-D-xylulose reductoisomerase | 1-deoxy-D-xylulose 5-phosphate + H+ + NADPH → 2-C-methyl-D-erythritol 4-phosphate + NADP+ | cytosol | 1.1.1.267 | NZ_CP068170_1_1108 | -
2-C-methyl-D-erythritol 4-phosphate cytidylyltransferase | 2-C-methyl-D-erythritol 4-phosphate + CTP + H+ → 4-(cytidine 5'-diphospho)-2-C-methyl-D-erythritol + Diphosphate | cytosol | 2.7.7.60 | NZ_CP068170_1_2812 | -
4-(cytidine 5'-diphospho)-2-C-methyl-D-erythritol kinase | 4-(cytidine 5'-diphospho)-2-C-methyl-D-erythritol + ATP → 2-phospho-4-(cytidine 5'-diphospho)-2-C-methyl-D-erythritol + ADP + H+ | cytosol | 2.7.1.148 | NZ_CP068170_1_2466 | -
2-C-methyl-D-erythritol 2,4-cyclodiphosphate synthase | 2-phospho-4-(cytidine 5'-diphospho)-2-C-methyl-D-erythritol → 2-C-methyl-D-erythritol 2,4-cyclodiphosphate + CMP | cytosol | 4.6.1.12 | NZ_CP068170_1_3164 | -
2C-methyl-D-erythritol 2,4 cyclodiphosphate dehydratase | 2-C-methyl-D-erythritol 2,4-cyclodiphosphate + NADH → 1-hydroxy-2-methyl-2-(E)-butenyl 4-diphosphate + H2O + NAD+ | cytosol | - | NZ_CP068170_1_437 | -
1-hydroxy-2-methyl-2-(E)-butenyl 4-diphosphate reductase (dmpp) | H+ + 1-hydroxy-2-methyl-2-(E)-butenyl 4-diphosphate + NADH → Dimethylallyl diphosphate + H2O + NAD+ | cytosol | 1.17.1.2 | NZ_CP068170_1_1491 or NZ_CP068170_1_432 | -
Dimethylallyltranstransferase | Dimethylallyl diphosphate + Isopentenyl diphosphate → Geranyl diphosphate + Diphosphate | cytosol | 2.5.1.1 | NZ_CP068170_1_1065 | -
Geranyltranstransferase | Geranyl diphosphate + Isopentenyl diphosphate → Farnesyl diphosphate + Diphosphate | cytosol | 2.5.1.10 | NZ_CP068170_1_1065 | -
Octaprenyl pyrophosphate synthase | Farnesyl diphosphate + 5 Isopentenyl diphosphate → All-trans-Octaprenyl diphosphate + 5 Diphosphate | cytosol | 2.5.1.90 | - | -
1,4-dihydroxy-2-naphthoate octaprenyltransferase | 1,4-Dihydroxy-2-naphthoate + All-trans-Octaprenyl diphosphate → 2-Demethylmenaquinone 8 + CO2 + H+ + Diphosphate | cytosol | - | - | -
S-adenosylmethione:2-demethylmenaquinone methyltransferase | 2-Demethylmenaquinone 8 + S-Adenosyl-L-methionine → S-Adenosyl-L-homocysteine + H+ + Menaquinone 8 | cytosol | - | NZ_CP068170_1_1006 | -
L-aspartate oxidase | L-Aspartate + Menaquinone 8 → H+ + Iminoaspartate + Menaquinol 8 | cytosol | - | NZ_CP068170_1_3098 | -
Quinolinate synthase | Dihydroxyacetone phosphate + Iminoaspartate → 2 H2O + Phosphate + Quinolinate | cytosol | 2.5.1.72 | NZ_CP068170_1_3097 | -
Nicotinate-nucleotide diphosphorylase (carboxylating) | 2 H+ + 5-Phospho-alpha-D-ribose 1-diphosphate + Quinolinate → CO2 + Nicotinate D-ribonucleotide + Diphosphate | cytosol | 2.4.2.19 | NZ_CP068170_1_3099 | -
1,4-dihydroxy-2-naphthoate octaprenyltransferase | 1,4-Dihydroxy-2-naphthoate + H+ + All-trans-Octaprenyl diphosphate → 2-Demethylmenaquinol 8 + CO2 + Diphosphate | cytosol | 2.5.1.74 | - | -
S-adenosylmethione:2-demthylmenaquinole methyltransferase (menaquinone 8) | 2-Demethylmenaquinol 8 + S-Adenosyl-L-methionine → S-Adenosyl-L-homocysteine + H+ + Menaquinol 8 | cytosol | 2.1.1.163 | - | -
1-hydroxy-2-methyl-2-(E)-butenyl 4-diphosphate reductase (ipdp) | H+ + 1-hydroxy-2-methyl-2-(E)-butenyl 4-diphosphate + NADH → H2O + Isopentenyl diphosphate + NAD+ | cytosol | 1.17.1.2 | NZ_CP068170_1_1491 or NZ_CP068170_1_432 | -
Pyridoxine 5'-phosphate synthase | 1-deoxy-D-xylulose 5-phosphate + NAD+ + O-Phospho-4-hydroxy-L-threonine → CO2 + H+ + 2 H2O + NADH + Pyridoxine 5'-phosphate + Phosphate | cytosol | - | - | -
Pyridoxine 5'-phosphate oxidase | O2 + Pyridoxine 5'-phosphate → Hydrogen peroxide + Pyridoxal 5'-phosphate | cytosol | 1.4.3.5 | NZ_CP068170_1_1909 | -
D-alanine transaminase | D-Alanine + Pyridoxal 5'-phosphate → Pyridoxamine 5'-phosphate + Pyruvate | cytosol | - | - | -
Pyridoxamine 5'-phosphate oxidase | H2O + O2 + Pyridoxamine 5'-phosphate → Hydrogen peroxide + Ammonium + Pyridoxal 5'-phosphate | cytosol | 1.4.3.5 | NZ_CP068170_1_1909 | -
Alanine transaminase | L-Alanine + Pyridoxal 5'-phosphate → Pyridoxamine 5'-phosphate + Pyruvate | cytosol | - | - | -
Pyridoxal 5-phosphate phosphatase | H2O + Pyridoxal 5'-phosphate → Phosphate + Pyridoxal | cytosol | 3.1.3.74 | NZ_CP068170_1_166 or NZ_CP068170_1_207 or NZ_CP068170_1_2122 or NZ_CP068170_1_3142 or NZ_CP068170_1_3176 or NZ_CP068170_1_41 or NZ_CP068170_1_430 | -
Pyridoxal kinase | ATP + Pyridoxal → ADP + H+ + Pyridoxal 5'-phosphate | cytosol | 2.7.1.35 | - | -
Pyridoxine 5-phosphate phosphatase | H2O + Pyridoxine 5'-phosphate → Phosphate + Pyridoxine | cytosol | 3.1.3.74 | NZ_CP068170_1_166 or NZ_CP068170_1_3176 | -
Pyridoxine kinase | ATP + Pyridoxine → ADP + H+ + Pyridoxine 5'-phosphate | cytosol | 2.7.1.35 | - | -
Thiazole phosphate synthesis | ATP + L-Cysteine + 1-deoxy-D-xylulose 5-phosphate + L-Tyrosine → 4-Methyl-5-(2-phosphoethyl)-thiazole + L-Alanine + AMP + CO2 + H+ + H2O + Diphosphate + 4-Hydroxy-benzyl alcohol | cytosol | - | NZ_CP068170_1_1142 or NZ_CP068170_1_2825 or NZ_CP068170_1_741 or (NZ_CP068170_1_1141 and NZ_CP068170_1_3242) | -
Thiamine-phosphate diphosphorylase | 2-Methyl-4-amino-5-hydroxymethylpyrimidine diphosphate + 4-Methyl-5-(2-phosphoethyl)-thiazole + H+ → Diphosphate + Thiamin monophosphate | cytosol | 2.5.1.3 | NZ_CP068170_1_2836 | -
Thiamine-phosphate kinase | ATP + Thiamin monophosphate → ADP + Thiamine diphosphate | cytosol | 2.7.4.16 | - | -
Acidphosphatase | 2 H2O + Thiamine diphosphate → H+ + 2 Phosphate + Thiamin | cytosol | 3.1.3.2 | - | -
Thiazole phosphate synthesis | ATP + Dehydroglycine + 1-deoxy-D-xylulose 5-phosphate + H+ + IscS with bound sulfur + NADPH → 4-Methyl-5-(2-phosphoethyl)-thiazole + AMP + CO2 + 2 H2O + IscS sulfur acceptor protein + NADP+ + Diphosphate | cytosol | - | NZ_CP068170_1_1142 or (NZ_CP068170_1_1142 and NZ_CP068170_1_3242) | -
ISC Cysteine desulfuration | L-Cysteine + IscS sulfur acceptor protein → L-Alanine + IscS with bound sulfur | cytosol | - | NZ_CP068170_1_1142 | -
ISC [2Fe-2S] regeneration | [2Fe-1S] desulfurated iron-sulfur cluster + IscS with bound sulfur + IscU scaffold protein → 4 H+ + IscS sulfur acceptor protein + IscU with bound [2Fe-2S] cluster | cytosol | - | (NZ_CP068170_1_1142 and NZ_CP068170_1_1271) or (NZ_CP068170_1_1142 and NZ_CP068170_1_1281) | -
ISC [2Fe-2S] Synthesis II | FADH2 + 2 Fe2+ + 2 IscS with bound sulfur + IscU with bound [2Fe-2S] cluster → FAD + 6 H+ + 2 IscS sulfur acceptor protein + IscU with two bound [2Fe-2S] clusters | cytosol | - | (NZ_CP068170_1_1142 and NZ_CP068170_1_1271) or (NZ_CP068170_1_1142 and NZ_CP068170_1_1281) | -
ISC [4Fe-4S] Reduction | FADH2 + 2 H+ + IscU with two bound [2Fe-2S] clusters → FAD + IscU with bound [4Fe-4S] cluster | cytosol | - | NZ_CP068170_1_1281 or (NZ_CP068170_1_1142 and NZ_CP068170_1_1271) | -
ISC [4Fe-4S] Transfer | 4 H+ + IscU with bound [4Fe-4S] cluster → [4Fe-4S] iron-sulfur cluster + IscU scaffold protein | cytosol | - | NZ_CP068170_1_1281 or (NZ_CP068170_1_1142 and NZ_CP068170_1_1271) | -
Lipoate synthase | [4Fe-4S] iron-sulfur cluster + 2 S-Adenosyl-L-methionine + H+ + NAD+ + Octanoate (protein bound) → [2Fe-2S] iron-sulfur cluster + 2 5'-Deoxyadenosine + 2 Fe2+ + Lipoate (protein bound) + 2 L-Methionine + NADH | cytosol | - | - | -
Biotin synthase | [2Fe-2S] iron-sulfur cluster + S-Adenosyl-L-methionine + Dethiobiotin → [2Fe-1S] desulfurated iron-sulfur cluster + Biotin + 5'-Deoxyadenosine + H+ + L-Methionine | cytosol | - | NZ_CP068170_1_2882 | -
SUF [2Fe-2S] regeneration | [2Fe-1S] desulfurated iron-sulfur cluster + ATP + H2O + SufBCD scaffold complex + SufSE with bound sulfur → ADP + 5 H+ + Phosphate + SufBCD with bound [2Fe-2S] cluster + SufSE sulfur acceptor complex | cytosol | - | (NZ_CP068170_1_1283 and NZ_CP068170_1_1284) or (NZ_CP068170_1_1280 and NZ_CP068170_1_1283 and NZ_CP068170_1_1284) or (NZ_CP068170_1_1282 and NZ_CP068170_1_1283 and NZ_CP068170_1_1284) or (NZ_CP068170_1_1280 and NZ_CP068170_1_1282 and NZ_CP068170_1_1283 and NZ_CP068170_1_1284) | -
SUF [2Fe-2S] Synthesis II | ATP + FADH2 + 2 Fe2+ + H2O + SufBCD with bound [2Fe-2S] cluster + 2 SufSE with bound sulfur → ADP + FAD + 7 H+ + Phosphate + SufBCD with two bound [2Fe-2S] clusters + 2 SufSE sulfur acceptor complex | cytosol | - | (NZ_CP068170_1_1283 and NZ_CP068170_1_1284) or (NZ_CP068170_1_1280 and NZ_CP068170_1_1283 and NZ_CP068170_1_1284) or (NZ_CP068170_1_1282 and NZ_CP068170_1_1283 and NZ_CP068170_1_1284) or (NZ_CP068170_1_1280 and NZ_CP068170_1_1282 and NZ_CP068170_1_1283 and NZ_CP068170_1_1284) | -
SUF [4Fe-4S] Reduction | FADH2 + 2 H+ + SufBCD with two bound [2Fe-2S] clusters → FAD + SufBCD with bound [4Fe-4S] cluster | cytosol | - | (NZ_CP068170_1_1283 and NZ_CP068170_1_1284) or (NZ_CP068170_1_1280 and NZ_CP068170_1_1283 and NZ_CP068170_1_1284) | -
SUF [4Fe-4S] Transfer | 4 H+ + SufBCD with bound [4Fe-4S] cluster → [4Fe-4S] iron-sulfur cluster + SufBCD scaffold complex | cytosol | - | NZ_CP068170_1_1280 and NZ_CP068170_1_1283 and NZ_CP068170_1_1284 | -
SUF Cysteine desulfuration | L-Cysteine + SufSE sulfur acceptor complex → L-Alanine + SufSE with bound sulfur | cytosol | - | NZ_CP068170_1_1282 | -
SUF [2Fe-2S] Transfer | 4 H+ + SufBCD with bound [2Fe-2S] cluster → [2Fe-2S] iron-sulfur cluster + SufBCD scaffold complex | cytosol | - | NZ_CP068170_1_1280 and NZ_CP068170_1_1283 and NZ_CP068170_1_1284 | -
Biotin synthase | Dethiobiotin + 2 Sulfur ⇌ Biotin + Hydrogen sulfide | cytosol | 2.8.1.6 | NZ_CP068170_1_740 | -
5'-deoxyadenosine nuclosidase | 5'-Deoxyadenosine + H2O → 5'-deoxyribose + Adenine | cytosol | - | NZ_CP068170_1_1023 | -
Ferrochelatase | Fe2+ + Protoporphyrin → 2 H+ + Protoheme | cytosol | 4.99.1.1 | - | -
Sirohydrochlorin ferrochelatase | Fe2+ + Sirohydrochlorin → 3 H+ + Siroheme | cytosol | 4.99.1.4 | NZ_CP068170_1_2482 | -
ISC [2Fe-2S] Transfer | 4 H+ + IscU with bound [2Fe-2S] cluster → [2Fe-2S] iron-sulfur cluster + IscU scaffold protein | cytosol | - | NZ_CP068170_1_1281 or (NZ_CP068170_1_1142 and NZ_CP068170_1_1271) | -
Glutamyl-tRNA synthetase | ATP + L-Glutamate + TRNA (Glu) → AMP + L-Glutamyl-tRNA(Glu) + Diphosphate | cytosol | 6.1.1.24 | NZ_CP068170_1_3165 or NZ_CP068170_1_737 | -
Glutamyl-tRNA reductase | L-Glutamyl-tRNA(Glu) + H+ + NADPH → L-Glutamate 1-semialdehyde + NADP+ + TRNA (Glu) | cytosol | 1.2.1.70 | NZ_CP068170_1_2487 | -
Glutamate-1-semialdehyde aminotransferase | L-Glutamate 1-semialdehyde ⇌ 5-Amino-4-oxopentanoate | cytosol | 5.4.3.8 | NZ_CP068170_1_2483 | -
Porphobilinogen synthase | 2 5-Amino-4-oxopentanoate → H+ + 2 H2O + Porphobilinogen | cytosol | 4.2.1.24 | NZ_CP068170_1_2484 | -
Hydroxymethylbilane synthase | H2O + 4 Porphobilinogen → Hydroxymethylbilane + 4 Ammonium | cytosol | 4.3.1.8 | NZ_CP068170_1_2486 | -
Uroporphyrinogen-III synthase | Hydroxymethylbilane → H2O + Uroporphyrinogen III | cytosol | 4.2.1.75 | NZ_CP068170_1_2485 | -
Uroporphyrinogen methyltransferase | 2 S-Adenosyl-L-methionine + Uroporphyrinogen III → 2 S-Adenosyl-L-homocysteine + Dihydrosirohydrochlorin + H+ | cytosol | 2.1.1.107 | NZ_CP068170_1_2485 | -
Sirohydrochlorin dehydrogenase (NAD) | Dihydrosirohydrochlorin + NAD+ → H+ + NADH + Sirohydrochlorin | cytosol | 1.3.1.76 | NZ_CP068170_1_2482 | -
Uroporphyrinogen decarboxylase (uroporphyrinogen III) | 4 H+ + Uroporphyrinogen III → 4 CO2 + Coproporphyrinogen III | cytosol | 4.1.1.37 | - | -
Coproporphyrinogen oxidase (O2 required) | Coproporphyrinogen III + 2 H+ + O2 → 2 CO2 + 2 H2O + Protoporphyrinogen IX | cytosol | 1.3.3.3 | NZ_CP068170_1_1564 or NZ_CP068170_1_663 | -
Protoporphyrinogen oxidase (aerobic) | 1.5 O2 + Protoporphyrinogen IX → 3 H2O + Protoporphyrin | cytosol | 1.3.3.4 | NZ_CP068170_1_2352 | -
FCLT2 | Protoporphyrin + Iron(II) mycobactin T → 2 H+ + Protoheme + Mycobactin T | cytosol | - | - | -
O-Phospho-4-hydroxy-L-threonine:2-oxoglutarate aminotransferase | L-Glutamate + 2-Oxo-3-hydroxy-4-phosphobutanoate ⇌ 2-Oxoglutarate + O-Phospho-4-hydroxy-L-threonine | cytosol | 2.6.1.52 | NZ_CP068170_1_1972 | -
4-Hydroxy-L-threonine synthase | H2O + O-Phospho-4-hydroxy-L-threonine → 4-Hydroxy-L-threonine + Phosphate | cytosol | 4.2.3.1 | NZ_CP068170_1_3238 | -
4-Hydroxy-L-threonine kinase | 4-Hydroxy-L-threonine + ATP → ADP + H+ + O-Phospho-4-hydroxy-L-threonine | cytosol | 2.7.1 | - | -
4-amino-2-methyl-5-phosphomethylpyrimidine synthetase | 5-amino-1-(5-phospho-D-ribosyl)imidazole + H2O + NAD+ → 4-Amino-2-methyl-5-phosphomethylpyrimidine + 2 Formate + 3 H+ + NADH | cytosol | - | NZ_CP068170_1_1556 | -
Phosphomethylpyrimidine kinase | 4-Amino-2-methyl-5-phosphomethylpyrimidine + ATP → 2-Methyl-4-amino-5-hydroxymethylpyrimidine diphosphate + ADP | cytosol | 2.7.4.7 | NZ_CP068170_1_1338 or NZ_CP068170_1_2834 | -
2-Methyl-4-amino-5-hydroxymethylpyrimidine diphosphatase | 2-Methyl-4-amino-5-hydroxymethylpyrimidine diphosphate + H2O → 4-Amino-2-methyl-5-phosphomethylpyrimidine + H+ + Phosphate | cytosol | - | NZ_CP068170_1_2122 or NZ_CP068170_1_3142 or NZ_CP068170_1_430 | -
Aspartate 1-decarboxylase | L-Aspartate + H+ → Beta-Alanine + CO2 | cytosol | 4.1.1.15 | - | -
Pantothenate synthase | Beta-Alanine + ATP + (R)-Pantoate → AMP + H+ + (R)-Pantothenate + Diphosphate | cytosol | 6.3.2.1 | - | -
Pantothenate kinase | ATP + (R)-Pantothenate → D-4'-Phosphopantothenate + ADP + H+ | cytosol | 2.7.1.33 | NZ_CP068170_1_1220 or NZ_CP068170_1_990 | -
Phosphopantothenate-cysteine ligase | D-4'-Phosphopantothenate + CTP + L-Cysteine → N-((R)-4-Phosphopantothenoyl)-L-cysteine + CMP + H+ + Diphosphate | cytosol | 6.3.2.5 | NZ_CP068170_1_991 | -
Phosphopantothenoylcysteine decarboxylase | N-((R)-4-Phosphopantothenoyl)-L-cysteine + H+ → CO2 + Pantetheine 4'-phosphate | cytosol | 4.1.1.36 | NZ_CP068170_1_991 | -
Pantetheine-phosphate adenylyltransferase | ATP + H+ + Pantetheine 4'-phosphate → Dephospho-CoA + Diphosphate | cytosol | 2.7.7.3 | NZ_CP068170_1_1469 | -
Dephospho-CoA kinase | ATP + Dephospho-CoA → ADP + CoA + H+ | cytosol | 2.7.1.24 | NZ_CP068170_1_1639 or NZ_CP068170_1_3125 | -
L-aspartate oxidase | L-Aspartate + Ubiquinone-8 → H+ + Iminoaspartate + Ubiquinol-8 | cytosol | - | NZ_CP068170_1_3098 | -
L-aspartate oxidase | L-Aspartate + Fumarate → H+ + Iminoaspartate + Succinate | cytosol | 1.5.99 | NZ_CP068170_1_3098 | -
L-aspartate oxidase | L-Aspartate + O2 → H+ + Hydrogen peroxide + Iminoaspartate | cytosol | 1.4.3.16 | NZ_CP068170_1_3098 | -
Biotin synthase | S-Adenosyl-L-methionine + Dethiobiotin + Sulfur → Biotin + 5'-Deoxyadenosine + H+ + L-Methionine | cytosol | 2.8.1.6 | NZ_CP068170_1_2882 | -
Cobinamide adenyltransferase | ATP + Cobinamide + H+ ⇌ Adenosyl cobinamide + Inorganic triphosphate | cytosol | 2.5.1.17 | NZ_CP068170_1_290 | -
Cob(I)alamin adenosyltransferase | ATP + Cob(I)alamin + H+ ⇌ Adenosylcobalamin + Inorganic triphosphate | cytosol | 2.5.1.17 | NZ_CP068170_1_290 | -
Cobinamide adenyltransferase | ATP + Cobinamide + H2O → Adenosyl cobinamide + Phosphate + Diphosphate | cytosol | - | - | -
Cob(I)alamin adenosyltransferase | ATP + Cob(I)alamin + H2O → Adenosylcobalamin + Phosphate + Diphosphate | cytosol | 2.5.1.17 | - | -
Chorismate pyruvate lyase | Chorismate → 4-Hydroxybenzoate + Pyruvate | cytosol | 4.1.3.40 | - | -
Erythrose 4-phosphate dehydrogenase | D-Erythrose 4-phosphate + H2O + NAD+ ⇌ 4-Phospho-D-erythronate + 2 H+ + NADH | cytosol | 1.2.1.72 | - | -
Erythronate 4-phosphate (4per) dehydrogenase | 4-Phospho-D-erythronate + NAD+ ⇌ H+ + NADH + 2-Oxo-3-hydroxy-4-phosphobutanoate | cytosol | 1.1.1.290 | - | -
Glutathione oxidoreductase | Oxidized glutathione + H+ + NADPH ⇌ 2 Reduced glutathione + NADP+ | cytosol | 1.8.1.7 | - | -
Formaldehyde glutathione ligase (spontaneous) | Formaldehyde + Reduced glutathione ⇌ Hydroxymethylglutathione | cytosol | 4.4.1.22 | none (spontaneous) | -
Formaldehyde dehydrogenase | Hydroxymethylglutathione + NAD+ ⇌ S-Formylglutathione + H+ + NADH | cytosol | 1.1.1, 1.1.1.284 | - | -
S-Formylglutathione hydralase | S-Formylglutathione + H2O → Formate + Reduced glutathione + H+ | cytosol | 3.1.2.12 | NZ_CP068170_1_1717 | -
Glutathione hydralase (periplasmic) | Reduced glutathione + H2O → Cys-Gly + L-Glutamate | periplasm | 3.4.19, 3.4.19.13 | - | -
GTP cyclohydrolase I | GTP + H2O → 2-Amino-4-hydroxy-6-(erythro-1,2,3-trihydroxypropyl)dihydropteridine triphosphate + Formate + H+ | cytosol | 3.5.4.16 | NZ_CP068170_1_2051 or NZ_CP068170_1_2053 | -
Dihydroneopterin triphosphate pyrophosphatase | 2-Amino-4-hydroxy-6-(erythro-1,2,3-trihydroxypropyl)dihydropteridine triphosphate + H2O → Dihydroneopterin monophosphate + H+ + Diphosphate | cytosol | 3.6.1.67 | NZ_CP068170_1_1322 or NZ_CP068170_1_434 | -
Dihydroneopterin monophosphate dephosphorylase | Dihydroneopterin monophosphate + H2O → Dihydroneopterin + Phosphate | cytosol | 3.6.1.- | NZ_CP068170_1_1445 or NZ_CP068170_1_434 | -
Dihydroneopterin aldolase reversible | Dihydroneopterin ⇌ 6-hydroxymethyl dihydropterin + Glycolaldehyde | cytosol | 4.1.2.25 | NZ_CP068170_1_2148 | -
6-hydroxymethyl-dihydropterin pyrophosphokinase | 6-hydroxymethyl dihydropterin + ATP → 6-hydroxymethyl-dihydropterin pyrophosphate + AMP + H+ | cytosol | 2.7.6.3 | - | -
GTP diphosphokinase | ATP + GTP → AMP + Guanosine 3'-diphosphate 5'-triphosphate + H+ | cytosol | 2.7.6.5 | NZ_CP068170_1_1161 or NZ_CP068170_1_2806 | -
Guanosine 3'-diphosphate 5'-triphosphate 3'-diphosphatase | Guanosine 3'-diphosphate 5'-triphosphate + H2O → GTP + Diphosphate | cytosol | 3.1.7.2 | - | -
Guanosine-5'-triphosphate,3'-diphosphate diphosphatase | Guanosine 3'-diphosphate 5'-triphosphate + H2O → H+ + Phosphate + Guanosine 3',5'-bis(diphosphate) | cytosol | 3.6.1.40 | - | -
Guanosine-3',5'-bis(diphosphate) 3'-diphosphatase | H2O + Guanosine 3',5'-bis(diphosphate) → GDP + Diphosphate | cytosol | 3.1.7.2 | - | -
Hydroxyethylthiazole kinase | 4-Methyl-5-(2-hydroxyethyl)-thiazole + ATP → 4-Methyl-5-(2-phosphoethyl)-thiazole + ADP + H+ | cytosol | 2.7.1.50 | NZ_CP068170_1_2837 | -
Hydroxymethylpyrimidine kinase (ATP) | 4-Amino-5-hydroxymethyl-2-methylpyrimidine + ATP → 4-Amino-2-methyl-5-phosphomethylpyrimidine + ADP + H+ | cytosol | 2.7.1.49 | NZ_CP068170_1_1338 or NZ_CP068170_1_2834 | -
Isochorismate synthase | Chorismate ⇌ Isochorismate | cytosol | 5.4.4.2 | - | -
Lipoyl(octanoyl) transferase | H+ + Octanoyl-ACP (n-C8:0ACP) → Acyl carrier protein + Octanoate (protein bound) | cytosol | - | - | -
3-methyl-2-oxobutanoate hydroxymethyltransferase | 3-Methyl-2-oxobutanoate + H2O + 5,10-Methylenetetrahydrofolate → 2-Dehydropantoate + 5,6,7,8-Tetrahydrofolate | cytosol | 2.1.2.11 | - | -
2-dehydropantoate 2-reductase | 2-Dehydropantoate + H+ + NADPH → NADP+ + (R)-Pantoate | cytosol | 1.1.1.169 | NZ_CP068170_1_2219 or NZ_CP068170_1_2982 | -
NAD diphosphatase | H2O + NAD+ → AMP + 2 H+ + NMN | cytosol | 3.6.1.9 | NZ_CP068170_1_1460 | -
Nicotinamide-nucleotide adenylyltransferase | ATP + H+ + NMN → NAD+ + Diphosphate | cytosol | 2.7.7.18 | NZ_CP068170_1_1020 | -
NMN nucleosidase | H2O + NMN → H+ + Nicotinamide + Alpha-D-Ribose 5-phosphate | cytosol | 3.2.2.14 | - | -
Nicotinamidase | H2O + Nicotinamide → Nicotinate + Ammonium | cytosol | 3.5.1.19 | NZ_CP068170_1_1776 or NZ_CP068170_1_980 | -
NAD kinase | ATP + NAD+ → ADP + H+ + NADP+ | cytosol | 2.7.1.23 | NZ_CP068170_1_1948 | -
NAD nucleosidase | H2O + NAD+ → ADPribose + H+ + Nicotinamide | cytosol | 3.5.1.- | - | -
NADP phosphatase | H2O + NADP+ → NAD+ + Phosphate | cytosol | 3.1.3.- | - | -
NAD synthase (nh3) | ATP + Deamino-NAD+ + Ammonium → AMP + H+ + NAD+ + Diphosphate | cytosol | 6.3.1.5 | NZ_CP068170_1_1232 or NZ_CP068170_1_151 or NZ_CP068170_1_98 | -
Octanoate non-lipoylated apo domain ligase | ATP + H+ + Octanoate (n-C8:0) → AMP + Octanoate (protein bound) + Diphosphate | cytosol | - | - | -
Pyridoxamine kinase | ATP + Pyridoxamine → ADP + H+ + Pyridoxamine 5'-phosphate | cytosol | 2.7.1.35 | - | -
Riboflavin kinase | ATP + Riboflavin → ADP + FMN + H+ | cytosol | 2.7.1.26 | NZ_CP068170_1_1148 or NZ_CP068170_1_1242 | -
FMN adenylyltransferase | ATP + FMN + H+ → FAD + Diphosphate | cytosol | 2.7.7.2 | NZ_CP068170_1_1148 | -
FMN reductase | FMN + H+ + NADH → Reduced FMN + NAD+ | cytosol | 1.5.1.42 | NZ_CP068170_1_2023 | -
Ribosylnicotinamide kinase | ATP + N Ribosylnicotinamide C11H15N2O5 → ADP + H+ + NMN | cytosol | 2.7.1.22 | - | -
O-succinylbenzoate-CoA synthase | 2-Succinyl-6-hydroxy-2,4-cyclohexadiene-1-carboxylate → H2O + O-Succinylbenzoate | cytosol | 4.2.1.113 | - | -
O-succinylbenzoate-CoA ligase | ATP + CoA + O-Succinylbenzoate → AMP + Diphosphate + O-Succinylbenzoyl-CoA | cytosol | 6.2.1.26 | - | -
1,4-dihydroxy-2-napthoyl-CoA synthase | H+ + O-Succinylbenzoyl-CoA → 1,4-dihydroxy-2-napthoyl-CoA + H2O | cytosol | - | - | -
1,4-dihydroxy-2-napthoyl-CoA thioesterase | 1,4-dihydroxy-2-napthoyl-CoA + H2O → CoA + 1,4-Dihydroxy-2-naphthoate + H+ | cytosol | - | - | -
Naphthoate synthase | O-Succinylbenzoyl-CoA → CoA + 1,4-Dihydroxy-2-naphthoate | cytosol | 4.1.3.36 | - | -
Tyrosine lyase | S-Adenosyl-L-methionine + NADPH + L-Tyrosine → P-Cresol + 5'-Deoxyadenosine + Dehydroglycine + H+ + L-Methionine + NADP+ | cytosol | 4.1.99.19 | - | -

Genes: NZ_CP068170_1_2122, NZ_CP068170_1_3142, NZ_CP068170_1_430, NZ_CP068170_1_3238, NZ_CP068170_1_1023, NZ_CP068170_1_1224, NZ_CP068170_1_504, NZ_CP068170_1_1006, NZ_CP068170_1_1556, NZ_CP068170_1_3098, NZ_CP068170_1_740, NZ_CP068170_1_2882, NZ_CP068170_1_290, NZ_CP068170_1_2466, NZ_CP068170_1_1564, NZ_CP068170_1_663, NZ_CP068170_1_1368, NZ_CP068170_1_3134, NZ_CP068170_1_569, NZ_CP068170_1_2148, NZ_CP068170_1_1065, NZ_CP068170_1_1491, NZ_CP068170_1_432, NZ_CP068170_1_1445, NZ_CP068170_1_434, NZ_CP068170_1_1322, NZ_CP068170_1_1639, NZ_CP068170_1_3125, NZ_CP068170_1_2219, NZ_CP068170_1_2982, NZ_CP068170_1_1108, NZ_CP068170_1_1064, NZ_CP068170_1_1261, NZ_CP068170_1_1148, NZ_CP068170_1_2023, NZ_CP068170_1_2483, NZ_CP068170_1_2487, NZ_CP068170_1_3165, NZ_CP068170_1_737, NZ_CP068170_1_2051, NZ_CP068170_1_2053, NZ_CP068170_1_1161, NZ_CP068170_1_2806, NZ_CP068170_1_2837, NZ_CP068170_1_2486, NZ_CP068170_1_1338, NZ_CP068170_1_2834, NZ_CP068170_1_1142, NZ_CP068170_1_1271, NZ_CP068170_1_1281, NZ_CP068170_1_437, NZ_CP068170_1_3164, NZ_CP068170_1_2812, NZ_CP068170_1_1460, NZ_CP068170_1_1948, NZ_CP068170_1_1232, NZ_CP068170_1_151, NZ_CP068170_1_98, NZ_CP068170_1_1020, NZ_CP068170_1_1776, NZ_CP068170_1_980, NZ_CP068170_1_3099, NZ_CP068170_1_1972, NZ_CP068170_1_1909, NZ_CP068170_1_166, NZ_CP068170_1_3176, NZ_CP068170_1_1220, NZ_CP068170_1_990, NZ_CP068170_1_2484, NZ_CP068170_1_991, NZ_CP068170_1_2352, NZ_CP068170_1_1469, NZ_CP068170_1_207, NZ_CP068170_1_41, NZ_CP068170_1_3097, NZ_CP068170_1_1242, NZ_CP068170_1_1283, NZ_CP068170_1_1284, NZ_CP068170_1_1280, NZ_CP068170_1_1282, NZ_CP068170_1_1717, NZ_CP068170_1_2482, NZ_CP068170_1_2825, NZ_CP068170_1_741, NZ_CP068170_1_1141, NZ_CP068170_1_3242, NZ_CP068170_1_2836, NZ_CP068170_1_2485